Path2Models BMID000000142269: Lysine degradation
Organism: Serratia marcescens WW4
7 reactions and 12 genes.
The model assigns no subsystems; reactions are grouped by the KEGG pathway of their KEGG reaction, so a group may be only a fragment of its pathway. Arrows are two-way because the pipeline did not curate directions.

1. (S)-3-Hydroxybutanoyl-CoA:NAD+ oxidoreductase, EC 1.1.1.157, 1.1.1.211, 1.1.1.35
   H(+) + NADH(2-) + acetoacetyl-CoA(4-) ⇌ (S)-3-hydroxybutanoyl-CoA(4-) + NAD(+)  (intracellular)
   Genes: SMWW4_v1c02630 or SMWW4_v1c34850 or SMWW4_v1c05330 or SMWW4_v1c17790 or SMWW4_v1c31010

2. (S)-3-Hydroxybutanoyl-CoA hydro-lyase, EC 4.2.1.-, 4.2.1.116, 4.2.1.17, 4.2.1.55
   H2O + crotonoyl-CoA(4-) ⇌ (S)-3-hydroxybutanoyl-CoA(4-)  (intracellular)
   Genes: SMWW4_v1c02630 or SMWW4_v1c17750 or SMWW4_v1c30990 or SMWW4_v1c34850

3. Butanoyl-CoA:(acceptor) 2,3-oxidoreductase, EC 1.3.1.44, 1.3.8.1, 1.3.99.2
   H(+) + NADH(2-) + crotonoyl-CoA(4-) ⇌ butanoyl-CoA + NAD(+)  (intracellular)
   Genes: SMWW4_v1c08740

4. Acetyl-CoA:acetyl-CoA C-acetyltransferase, EC 2.3.1.16, 2.3.1.9
   CoA + acetoacetyl-CoA(4-) ⇌ 2 acetyl-CoA(4-)  (intracellular)
   Genes: SMWW4_v1c05320

5. 2-Oxoadipate:lipoamde 2-oxidoreductase(decarboxylating and acceptor-succinylating), EC 1.2.4.2
   2 H(+) + 2-oxoadipate(2-) + Enzyme N6-(lipoyl)lysine ⇌ CO(2) + [Dihydrolipoyllysine-residue succinyltransferase] S-glutaryldihydrolipoyllysine  (intracellular)
   Genes: SMWW4_v1c12310

6. Glutaryl-CoA:dihydrolipoamide S-succinyltransferase, EC 2.3.1.61
   dihydrolipoylprotein + glutaryl-CoA(5-) ⇌ CoA + [Dihydrolipoyllysine-residue succinyltransferase] S-glutaryldihydrolipoyllysine  (intracellular)
   Genes: SMWW4_v1c12320

7. L-lysine,NADPH:oxygen oxidoreductase (6-hydroxylating), EC 1.14.13.59
   H2O + N(6)-hydroxy-L-lysine zwitterion + NADP(+) ⇌ dioxygen + NADPH + L-lysinium(1+)  (intracellular)
   Genes: SMWW4_v1c41520